Organism: Homo sapiens
Category: Metabolite Pathway / Metabolic

Description
A triglyceride (TG, triacylglycerol, TAG, or triacylglyceride) is an ester derived from glycerol and three fatty acids. Triglycerides are the main constituents of body fat in humans and other animals, as well as vegetable fat. They are also present in the blood to enable the bidirectional transference of adipose fat and blood glucose from the liver, and are a major component of human skin oils. (Wikipedia) De novo biosynthesis of triglycerides is also known as the phosphatidic acid pathway, and it is mainly associated with the liver and adipose tissue. All membrane-localized enzymes are coloured dark green in the image. First, dihydroxyacetone phosphate (or glycerone phosphate) from glycolysis is used by the cytosolic enzyme glycerol-3-phosphate dehydrogenase [NAD(+)] to synthesize sn-glycerol 3-phosphate. Second, the mitochondrial outer membrane enzyme glycerol-3-phosphate acyltransferase esterifies an acyl-group to the sn-1 position of sn-glycerol 3-phosphate to form 1-acyl-sn-glycerol 3-phosphate (lysophosphatidic acid or LPA). The next three steps are localized to the endoplasmic reticulum membrane. The enzyme 1-acyl-sn-glycerol-3-phosphate acyltransferase converts LPA into phosphatidic acid (1,2-diacyl-sn-glycerol 3-phosphate) by esterifying an acyl-group to the sn-2 position of the glycerol backbone. Next, magnesium-dependent phosphatidate phosphatase catalyzes the conversion of phosphatidic acid into diacylglycerol. Last, the enzyme diacylglycerol O-acyltransferase synthesizes triacylglycerol from diacylglycerol and a fatty acyl-CoA.

Reactions
1. NADH + Dihydroxyacetone phosphate + Hydrogen Ion => NAD + Glycerol 3-phosphate; catalysed by Glycerol-3-phosphate dehydrogenase [NAD(+)], cytoplasmic (GPD1)
2. Eicosadienoyl-CoA + Glycerol 3-phosphate => Coenzyme A + LPA(20:2(11Z,14Z)/0:0); catalysed by Glycerol-3-phosphate acyltransferase 1, mitochondrial (GPAM)
3. Meadoyl-CoA + LPA(20:2(11Z,14Z)/0:0) => Coenzyme A + PA(20:2(11Z,14Z)/20:3(5Z,8Z,11Z)); catalysed by 1-acyl-sn-glycerol-3-phosphate acyltransferase alpha (AGPAT1)
4. Water + PA(20:2(11Z,14Z)/20:3(5Z,8Z,11Z)) => DG(20:2(11Z,14Z)/20:3(5Z,8Z,11Z)/0:0) + Phosphate; catalysed by Phosphatidate phosphatase LPIN1 (LPIN1)
5. DG(20:2(11Z,14Z)/20:3(5Z,8Z,11Z)/0:0) + Eicosatetraenoyl-CoA => Coenzyme A + TG(20:2(11Z,14Z)/20:3(5Z,8Z,11Z)/20:4(8Z,11Z,14Z,17Z)); catalysed by Diacylglycerol O-acyltransferase 1 (DGAT1)

Linked pathways
Glycolysis via Dihydroxyacetone phosphate

Proteins
Glycerol-3-phosphate acyltransferase 1, mitochondrial (GPAM, Q9HCL2); Glycerol-3-phosphate dehydrogenase [NAD(+)], cytoplasmic (GPD1, P21695); 1-acyl-sn-glycerol-3-phosphate acyltransferase alpha (AGPAT1, Q99943); Diacylglycerol O-acyltransferase 1 (DGAT1, O75907); Phosphatidate phosphatase LPIN1 (LPIN1, Q14693)

Metabolites
Coenzyme A; DG(20:2(11Z,14Z)/20:3(5Z,8Z,11Z)/0:0); Dihydroxyacetone phosphate; Eicosadienoyl-CoA; Eicosatetraenoyl-CoA; Glycerol 3-phosphate; Hydrogen Ion; LPA(20:2(11Z,14Z)/0:0); Meadoyl-CoA; NAD; NADH; PA(20:2(11Z,14Z)/20:3(5Z,8Z,11Z)); Phosphate; TG(20:2(11Z,14Z)/20:3(5Z,8Z,11Z)/20:4(8Z,11Z,14Z,17Z)); Water

References
PMID 18238778, PMID 21873652, PMID 16214399, PMID 8944226, PMID 24549054, PMID 7772607, PMID 14702039, PMID 17974005

Pathway: De Novo Triacylglycerol Biosynthesis TG(20:2(11Z,14Z)/20:3(5Z,8Z,11Z)/20:4(8Z,11Z,14Z,17Z)) (SMP0034693, PW035595)